# Cardiolipin Biosynthesis CL(22:6(4Z,7Z,10Z,13Z,16Z,19Z)/22:5(4Z,7Z,10Z,13Z,16Z)/18:1(9Z)/22:5(7Z,10Z,13Z,16Z,19Z)) (SMP0341239)

Organism: Mus musculus
Category: Metabolite Pathway / Metabolic

## Description
Cardiolipin (CL) is an important component of the inner mitochondrial membrane where it constitutes about 20% of the total lipid composition. It is essential for the optimal function of numerous enzymes that are involved in mitochondrial energy metabolism (Wikipedia). Cardiolipin biosynthesis occurs mainly in the mitochondria, but there also exists an alternative synthesis route for CDP-diacylglycerol that takes place in the endoplasmic reticulum. This second route may supplement this pathway. All membrane-localized enzymes are coloured dark green in the image. First, dihydroxyacetone phosphate (or glycerone phosphate) from glycolysis is used by the cytosolic enzyme glycerol-3-phosphate dehydrogenase [NAD(+)] to synthesize sn-glycerol 3-phosphate. Second, the mitochondrial outer membrane enzyme glycerol-3-phosphate acyltransferase esterifies an acyl-group to the sn-1 position of sn-glycerol 3-phosphate to form 1-acyl-sn-glycerol 3-phosphate (lysophosphatidic acid or LPA). Third, the enzyme 1-acyl-sn-glycerol-3-phosphate acyltransferase converts LPA into phosphatidic acid (PA or 1,2-diacyl-sn-glycerol 3-phosphate) by esterifying an acyl-group to the sn-2 position of the glycerol backbone. PA is then transferred to the inner mitochondrial membrane to continue cardiolipin synthesis. Fourth, magnesium-dependent phosphatidate cytidylyltransferase catalyzes the conversion of PA into CDP-diacylglycerol. Fifth, CDP-diacylglycerol--glycerol-3-phosphate 3-phosphatidyltransferase synthesizes phosphatidylglycerophosphate (PGP). Sixth, phosphatidylglycerophosphatase and protein-tyrosine phosphatase dephosphorylates PGP to form phosphatidylglycerol (PG). Last, cardiolipin synthase catalyzes the synthesis of cardiolipin by transferring a phosphatidyl group from a second CDP-diacylglycerol to PG. It requires a divalent metal cation cofactor.

## References
PMID 3027100, PMID 3755721, PMID 3015943, PMID 1721057, PMID 16682971, PMID 16141072